ethylene glycol biosynthesis (engineered) in an organism or community that the file does not name
Subsystem of MGYG000308428.gff (ParkinsonLab/ChickenGIT_modeling), a genome-scale metabolic model of an organism or community that the file does not name. It holds 4 reactions and 1 gene.

reaction | equation | compartment | EC | gene rule | PMID
rxn00536_c0: Ethanol:NADP+ oxidoreductase | NADP + Ethanol <=> H+ + NADPH + Acetaldehyde | cytosol | 1.1.1.2 | MGYG000308428_51_13287_14435 | -
rxn00765_c0: Glycerol:NADP+ oxidoreductase | NADP + Glycerol <=> H+ + NADPH + D-Glyceraldehyde | cytosol | 1.1.1.2 | - | -
rxn01939_c0: indole-3-ethanol:NADP+ oxidoreductase | NADP + Tryptophol <=> H+ + NADPH + Indoleacetaldehyde | cytosol | 1.1.1.2 | MGYG000308428_51_13287_14435 | -
rxn03546_c0: 6-Hydroxyhexanoate:NADP+ oxidoreductase | NADP + 6-Hydroxyhexanoate <=> H+ + NADPH + 6-Oxohexanoate | cytosol | 1.1.1.2 | MGYG000308428_51_13287_14435 | -